Transport in Vibrio fluvialis
Subsystem of 676.375 (emmamglass/ProbioticsAndWomensHealth), a genome-scale metabolic model of Vibrio fluvialis. It holds 37 reactions.
The model file names no subsystems; reactions are grouped by the subsystem or pathway that their identifiers have in BiGG, VMH, KEGG or MetaCyc, so a group may be only a fragment of its pathway.

- 3 Phosphate [extracellular] + 14 H+ [extracellular] + 3 ADP [cytosol] <=> 3 H2O [cytosol] + 3 ATP [cytosol] + 11 H+ [cytosol]. Light_rxn_2, no gene assigned.
- H2O [extracellular] + Ca2+ [extracellular] + ATP [cytosol] <=> Ca2+ [cytosol] + ADP [cytosol] + Phosphate [cytosol] + H+ [cytosol]. calcium efflux  via ABC system (EC 3.6.3.-, 3.6.3.8, 7.2.2.h), no gene assigned.
- 2 L-Methionine [extracellular] + 2 H+ [extracellular] <=> 2 L-Methionine [cytosol] + 2 H+ [cytosol]. Cotransport of L-methionine and H+, no gene assigned.
- Deoxyguanosine [extracellular] <=> Deoxyguanosine [cytosol]. deoxyguanosine transport via diffusion (extracellular to periplasm), no gene assigned.
- Mg [extracellular] + H2O [extracellular] + ATP [cytosol] => ADP [cytosol] + Phosphate [cytosol] + H+ [cytosol] + Mg [cytosol]. Mg2+-Importing Atpase (EC 3.6.3.2, 7.2.2.m), no gene assigned.
- 2 H+ [extracellular] + 2 L-Leucine [extracellular] <=> 2 H+ [cytosol] + 2 L-Leucine [cytosol]. Cotransport of L-leucine and H+, no gene assigned.
- Citrate [extracellular] + Oxaloacetate [extracellular] + H+ [extracellular] <=> Oxaloacetate [cytosol] + H+ [cytosol] + Citrate [cytosol]. JM_Cre_733, no gene assigned.
- L-Valine [extracellular] + H2O [extracellular] + ATP [cytosol] => ADP [cytosol] + Phosphate [cytosol] + H+ [cytosol] + L-Valine [cytosol]. Nonpolar-Amino-Acid-Transporting Atpase (EC 3.6.3.22), no gene assigned.
- Mn2+ [extracellular] + H2O [extracellular] + ATP [cytosol] <=> Mn2+ [cytosol] + ADP [cytosol] + Phosphate [cytosol] + H+ [cytosol]. Abc-Type Manganese Permease Complex (EC 3.6.3.35, 3.A.1.15.-, 7.2.2.c), no gene assigned.
- Riboflavin [extracellular] <=> Riboflavin [cytosol]. Riboflavin permease, no gene assigned.
- H2O [extracellular] + ATP [cytosol] + L-Tryptophan [extracellular] => ADP [cytosol] + Phosphate [cytosol] + L-Tryptophan [cytosol] + H+ [cytosol]. Nonpolar-Amino-Acid-Transporting Atpase (EC 3.6.3.22), no gene assigned.
- Co2+ [extracellular] + H2O [extracellular] + ATP [cytosol] <=> ADP [cytosol] + Phosphate [cytosol] + H+ [cytosol] + Co2+ [cytosol]. Rxnbwi-115367.Ce, no gene assigned.
- Oxaloacetate [extracellular] + H+ [extracellular] + 2 Na+ [extracellular] <=> CO2 [cytosol] + Pyruvate [cytosol] + 2 Na+ [cytosol]. Oxaloacetate Decarboxylase (na pump), no gene assigned.
- 2 NADPH [cytosol] + O2 [cytosol] + 14 H+ [cytosol] => 2 H2O [extracellular] + 2 NADP [cytosol] + 12 H+ [extracellular]. Light_rxn_1, no gene assigned.
- L-Tyrosine [extracellular] + H2O [extracellular] + ATP [cytosol] => ADP [cytosol] + Phosphate [cytosol] + H+ [cytosol] + L-Tyrosine [cytosol]. ATP phosphohydrolase (polar-amino-acid-importing) (EC 3.6.3.21), no gene assigned.
- Pyridoxol [extracellular] <=> Pyridoxol [cytosol]. Vitamin B6 Transport (Plasma Membrane), no gene assigned.
- H2O [extracellular] + ATP [cytosol] + Thiamin [extracellular] => ADP [cytosol] + Phosphate [cytosol] + H+ [cytosol] + Thiamin [cytosol]. thiamine transport via ABC system (periplasm) (EC 7.6.2.p), no gene assigned.
- H2O [extracellular] + Phosphate [extracellular] + ATP [cytosol] => ADP [cytosol] + 2 Phosphate [cytosol] + H+ [cytosol]. Phosphate-Transporting Atpase (EC 3.6.3.27, 3.A.1.7.-, 7.3.2.1), no gene assigned.
- BIOT [extracellular] + H2O [extracellular] + ATP [cytosol] => ADP [cytosol] + Phosphate [cytosol] + H+ [cytosol] + BIOT [cytosol]. Biotin ABC transporter, no gene assigned.
- 2 Cl- [extracellular] + H+ [extracellular] <=> H+ [cytosol] + 2 Cl- [cytosol]. Chloride/Proton Antiport, no gene assigned.
- 2 L-Phenylalanine [extracellular] + 2 H+ [extracellular] <=> 2 L-Phenylalanine [cytosol] + 2 H+ [cytosol]. Cotransport of L-phenylalanine and H+, no gene assigned.
- Citrulline [extracellular] <=> Citrulline [cytosol]. TRANS-RXN-227.cm, no gene assigned.
- Adenosine [extracellular] <=> Adenosine [cytosol]. adenosine transport via diffusion (extracellular to periplasm), no gene assigned.
- Folate [extracellular] <=> Folate [cytosol]. Folate Transport (Plasma Membrane), no gene assigned.
- 2 L-Alanine [extracellular] + 2 H+ [extracellular] <=> 2 L-Alanine [cytosol] + 2 H+ [cytosol]. Cotransport of L-alanine and H+, no gene assigned.
- 2 H+ [extracellular] + 2 L-Cysteine [extracellular] <=> 2 H+ [cytosol] + 2 L-Cysteine [cytosol]. Cotransport of L-cysteine and H+, no gene assigned.
- L-Lysine [extracellular] <=> L-Lysine [cytosol]. L-lysine transport via diffusion (extracellular to periplasm), no gene assigned.
- L-Glutamate [extracellular] + L-Aspartate [extracellular] <=> L-Glutamate [cytosol] + L-Aspartate [cytosol]. aspartate-glutamate peroxisomal shuttle, no gene assigned.
- L-Proline [extracellular] + H2O [extracellular] + ATP [cytosol] => ADP [cytosol] + Phosphate [cytosol] + H+ [cytosol] + L-Proline [cytosol]. Nonpolar-Amino-Acid-Transporting Atpase (EC 3.6.3.22), no gene assigned.
- 2 H+ [extracellular] + 2 L-Histidine [extracellular] <=> 2 H+ [cytosol] + 2 L-Histidine [cytosol]. Cotransport of L-histidine and H+, no gene assigned.
- 2 L-Serine [extracellular] + 2 H+ [extracellular] <=> 2 L-Serine [cytosol] + 2 H+ [cytosol]. Cotransport of L-serine and H+, no gene assigned.
- L-Threonine [extracellular] + Na+ [extracellular] <=> L-Threonine [cytosol] + Na+ [cytosol]. L-threonine  via sodium symport (periplasm), no gene assigned.
- 2 Glycine [extracellular] + 2 H+ [extracellular] <=> 2 Glycine [cytosol] + 2 H+ [cytosol]. Cotransport of L-glycine and H+, no gene assigned.
- L-Isoleucine [extracellular] + H2O [extracellular] + ATP [cytosol] => ADP [cytosol] + Phosphate [cytosol] + H+ [cytosol] + L-Isoleucine [cytosol]. Nonpolar-Amino-Acid-Transporting Atpase (EC 3.6.3.22), no gene assigned.
- L-Arginine [extracellular] + L-Glutamine [extracellular] <=> L-Arginine [cytosol] + L-Glutamine [cytosol]. sodium independent glutamine/arginine exchange, no gene assigned.
- D-Glucose [extracellular] + H2O [extracellular] + ATP [cytosol] => ADP [cytosol] + Phosphate [cytosol] + D-Glucose [cytosol] + H+ [cytosol]. D-Glucose-ABC transport (EC 7.5.2.-), no gene assigned.
- L-Asparagine [extracellular] + Na+ [extracellular] <=> L-Asparagine [cytosol] + Na+ [cytosol]. Asparagine/Na+ symporter, no gene assigned.